halo_metacycmodel_60 (Halo-GEM): purine nucleobases degradation II (anaerobic)
Organism: an organism that the file does not name
9 reactions and 15 genes.

1. guanine deaminase (GUANINE-DEAMINASE-RXN), EC 3.5.4.3
   guanine + H+ + H2O -> ammonium + xanthine  (system)
   Genes: g2278 or g3712

2. 2-iminopropanoate deaminase (RXN-15127), EC 3.5.99.10
   2-iminopropanoate + H2O -> ammonium + pyruvate  (system)
   Genes: g1856

3. acetate kinase (ACETATEKIN-RXN), EC 2.7.2.1
   acetate + ATP <-> acetyl phosphate + ADP  (system)
   Genes: g0103 or g2905

4. phosphate acetyltransferase;phosphotransacetylase (PHOSACETYLTRANS-RXN), EC 2.3.1.8
   acetyl-CoA + phosphate <-> acetyl phosphate + CoA  (system)
   Genes: g2904

5. serine hydroxymethyltransferase;5,10-methylenetetrahydrofolate:glycine hydroxymethyltransferase (GLYOHMETRANS-RXN), EC 2.1.2.1
   L-serine + H4PteGlun <-> glycine + (-)CH2H4folate + H2O  (system)
   Genes: g0652 or g2359

6. NADP-dependent methylene tetrahydrofolate dehydrogenase;NADP+-dependent methylenetetrahydrofolate dehydrogenase;NADP-dependent methylenetetrahydrofolate dehydrogenase;5,10-methylenetetrahydrofolate:NADP+ oxidoreductase (METHYLENETHFDEHYDROG-NADP-RXN), EC 1.5.1.5
   (-)CH2H4folate + NADP+ <-> 5-10-METHENYL-THF-GLU-N + NADPH  (system)
   Genes: g2507 or g3915

7. methenyl tetrahydrofolate cyclohydrolase;methenyltetrahydrofolate cyclohydrolase;5,10-methenyltetrahydrofolate 5-hydrolase (decyclizing);5,10-methenyl-tetrahydropteroyl-[gamma-Glu] 5-hydrolase (decyclizing) (METHENYLTHFCYCLOHYDRO-RXN), EC 3.5.4.9
   5-10-METHENYL-THF-GLU-N + H2O <-> FORMYL-THF-GLU-N + H+  (system)
   Genes: g2507 or g3915

8. 10-formyltetrahydrofolate hydrolase;formyltetrahydrofolate deformylase (FORMYLTHFDEFORMYL-RXN), EC 3.5.1.10
   FORMYL-THF-GLU-N + H2O -> formate + H+ + H4PteGlun  (system)
   Genes: g2364 or g2506 or g3677

9. NAD-dependent formate dehydrogenase;NAD+-dependent formate dehydrogenase (1.2.1.2-RXN), EC 1.17.1.9
   formate + NAD+ <-> CO2 + NADH  (system)
   Genes: g2352 or g2354